One subsystem of Model Exported from COBRA Toolbox (hongzhonglu/yeast_GEM_multi_omics_analysis), a genome-scale metabolic model of Saccharomyces cerevisiae S288C: 146 reactions and 23 genes.

reaction | equation | compartment | EC | gene rule | PMID
alcohol dehydrogenase (glycerol, NADP) | D-glyceraldehyde + H+ + NADPH -> glycerol + NADP(+) | cytoplasm | - | YPR1 or GRE3 | -
dihydroxyacetone kinase | ATP + glycerone -> ADP + dihydroxyacetone phosphate + H+ | cytoplasm | - | DAK2 or DAK1 | -
glycerol-3-phosphatase | glycerol 3-phosphate + H2O -> glycerol + phosphate | cytoplasm | - | GPP2 or GPP1 | -
glycerol-3-phosphate acyltransferase (16:0), ER membrane | 2 H+ + palmitoyl-CoA + glycerol 3-phosphate -> CoA + 1-acyl-sn-glycerol 3-phosphate (16:0) | cytoplasm | - | SCT1 or GPT2 | -
1-acyl-sn-glycerol-3-phosphate acyltransferase (1-16:0, 2-16:1), ER membrane | palmitoleoyl-CoA(4-) + 1-acyl-sn-glycerol 3-phosphate (16:0) -> CoA + phosphatidate (1-16:0, 2-16:1) | cytoplasm | - | ALE1 | -
PA phosphatase (1-16:0, 2-16:1), ER membrane | H2O + phosphatidate (1-16:0, 2-16:1) -> 2 H+ + phosphate + diglyceride (1-16:0, 2-16:1) | cytoplasm | - | PAH1 | -
diacylglycerol acyltransferase (1-16:0, 2-16:1, 3-16:1), ER membrane | palmitoleoyl-CoA(4-) + diglyceride (1-16:0, 2-16:1) -> CoA + triglyceride (1-16:0, 2-16:1, 3-16:1) | cytoplasm | - | ARE1 or ARE2 or DGA1 | -
PE (1-18:0, 2-18:1) diacylglycerol (1-16:0, 2-16:1) acyltransferase, ER membrane | diglyceride (1-16:0, 2-16:1) + phosphatidylethanolamine (1-18:0, 2-18:1) <-> triglyceride (1-16:0, 2-16:1, 3-18:1) + 1-acylglycerophosphoethanolamine (18:0) | cytoplasm | - | LRO1 | -
1-acyl-sn-glycerol-3-phosphate acyltransferase (1-16:0, 2-18:1), ER membrane | oleoyl-CoA + 1-acyl-sn-glycerol 3-phosphate (16:0) -> CoA + phosphatidate (1-16:0, 2-18:1) | cytoplasm | - | SLC1 or ALE1 | -
PA phosphatase (1-16:0, 2-18:1), ER membrane | H2O + phosphatidate (1-16:0, 2-18:1) -> 2 H+ + phosphate + diglyceride (1-16:0, 2-18:1) | cytoplasm | - | PAH1 | -
glycerol-3-phosphate acyltransferase (16:1), ER membrane | 2 H+ + palmitoleoyl-CoA(4-) + glycerol 3-phosphate -> CoA + 1-acyl-sn-glycerol 3-phosphate (16:1) | cytoplasm | - | SCT1 or GPT2 | -
1-acyl-sn-glycerol-3-phosphate acyltransferase (1-16:1, 2-16:1), ER membrane | palmitoleoyl-CoA(4-) + 1-acyl-sn-glycerol 3-phosphate (16:1) -> CoA + phosphatidate (1-16:1, 2-16:1) | cytoplasm | - | ALE1 | -
PA phosphatase (1-16:1, 2-16:1), ER membrane | H2O + phosphatidate (1-16:1, 2-16:1) -> 2 H+ + phosphate + diglyceride (1-16:1, 2-16:1) | cytoplasm | - | PAH1 | -
diacylglycerol acyltransferase (1-16:1, 2-16:1, 3-16:1), ER membrane | palmitoleoyl-CoA(4-) + diglyceride (1-16:1, 2-16:1) -> CoA + triglyceride (1-16:1, 2-16:1, 3-16:1) | cytoplasm | - | ARE1 or ARE2 or DGA1 | -
PE (1-18:1, 2-16:1) diacylglycerol (1-16:1, 2-16:1) acyltransferase, ER membrane | diglyceride (1-16:1, 2-16:1) + phosphatidylethanolamine (1-18:1, 2-16:1) <-> triglyceride (1-16:1, 2-16:1, 3-16:1) + 1-acylglycerophosphoethanolamine (18:1) | cytoplasm | - | LRO1 | -
1-acyl-sn-glycerol-3-phosphate acyltransferase (1-16:1, 2-18:1), ER membrane | oleoyl-CoA + 1-acyl-sn-glycerol 3-phosphate (16:1) -> CoA + phosphatidate (1-16:1, 2-18:1) | cytoplasm | - | SLC1 or ALE1 | -
PA phosphatase (1-16:1, 2-18:1), ER membrane | H2O + phosphatidate (1-16:1, 2-18:1) -> 2 H+ + phosphate + diglyceride (1-16:1, 2-18:1) | cytoplasm | - | PAH1 | -
glycerol-3-phosphate acyltransferase (18:0), ER membrane | 2 H+ + stearoyl-CoA + glycerol 3-phosphate -> CoA + 1-acyl-sn-glycerol 3-phosphate (18:0) | cytoplasm | - | GPT2 | -
1-acyl-sn-glycerol-3-phosphate acyltransferase (1-18:0, 2-16:1), ER membrane | palmitoleoyl-CoA(4-) + 1-acyl-sn-glycerol 3-phosphate (18:0) -> CoA + phosphatidate (1-18:0, 2-16:1) | cytoplasm | - | ALE1 | -
PA phosphatase (1-18:0, 2-16:1), ER membrane | H2O + phosphatidate (1-18:0, 2-16:1) -> 2 H+ + phosphate + diglyceride (1-18:0, 2-16:1) | cytoplasm | - | PAH1 | -
1-acyl-sn-glycerol-3-phosphate acyltransferase (1-18:0, 2-18:1), ER membrane | oleoyl-CoA + 1-acyl-sn-glycerol 3-phosphate (18:0) -> CoA + phosphatidate (1-18:0, 2-18:1) | cytoplasm | - | SLC1 or ALE1 | -
PA phosphatase (1-18:0, 2-18:1), ER membrane | H2O + phosphatidate (1-18:0, 2-18:1) -> 2 H+ + phosphate + diglyceride (1-18:0, 2-18:1) | cytoplasm | - | PAH1 | -
glycerol-3-phosphate acyltransferase (18:1), ER membrane | 2 H+ + oleoyl-CoA + glycerol 3-phosphate -> CoA + 1-acyl-sn-glycerol 3-phosphate (18:1) | cytoplasm | - | GPT2 | -
1-acyl-sn-glycerol-3-phosphate acyltransferase (1-18:1, 2-18:1), ER membrane | oleoyl-CoA + 1-acyl-sn-glycerol 3-phosphate (18:1) -> CoA + phosphatidate (1-18:1, 2-18:1) | cytoplasm | - | SLC1 or ALE1 | -
PA phosphatase (1-18:1, 2-18:1), ER membrane | H2O + phosphatidate (1-18:1, 2-18:1) -> 2 H+ + phosphate + diglyceride (1-18:1, 2-18:1) | cytoplasm | - | PAH1 | -
dihydroxyacetone phosphate acyltransferase (16:0), ER membrane | 2 H+ + palmitoyl-CoA + dihydroxyacetone phosphate -> CoA + acylglycerone phosphate (16:0) | cytoplasm | - | SCT1 or GPT2 | -
dihydroxyacetone phosphate acyltransferase (16:1), ER membrane | 2 H+ + palmitoleoyl-CoA(4-) + dihydroxyacetone phosphate -> CoA + acylglycerone phosphate (16:1) | cytoplasm | - | SCT1 or GPT2 | -
dihydroxyacetone phosphate acyltransferase (18:0), ER membrane | 2 H+ + stearoyl-CoA + dihydroxyacetone phosphate -> CoA + acylglycerone phosphate (18:0) | cytoplasm | - | GPT2 | -
dihydroxyacetone phosphate acyltransferase (18:1), ER membrane | 2 H+ + oleoyl-CoA + dihydroxyacetone phosphate -> CoA + acylglycerone phosphate (18:1) | cytoplasm | - | GPT2 | -
glycerol-3-phosphate acyltransferase (16:0), lipid particle | glycerol 3-phosphate + 2 H+ + palmitoyl-CoA -> CoA + 1-acyl-sn-glycerol 3-phosphate (16:0) | cytoplasm | - | GPT2 | -
1-acyl-sn-glycerol-3-phosphate acyltransferase (1-16:0, 2-18:1), lipid particle | oleoyl-CoA + 1-acyl-sn-glycerol 3-phosphate (16:0) -> CoA + phosphatidate (1-16:0, 2-18:1) | cytoplasm | - | SLC1 or TGL4 or TGL5 | -
glycerol-3-phosphate acyltransferase (16:1), lipid particle | glycerol 3-phosphate + 2 H+ + palmitoleoyl-CoA(4-) -> CoA + 1-acyl-sn-glycerol 3-phosphate (16:1) | cytoplasm | - | GPT2 | -
1-acyl-sn-glycerol-3-phosphate acyltransferase (1-16:1, 2-18:1), lipid particle | oleoyl-CoA + 1-acyl-sn-glycerol 3-phosphate (16:1) -> CoA + phosphatidate (1-16:1, 2-18:1) | cytoplasm | - | SLC1 or TGL4 or TGL5 | -
glycerol-3-phosphate acyltransferase (18:0), lipid particle | glycerol 3-phosphate + 2 H+ + stearoyl-CoA -> CoA + 1-acyl-sn-glycerol 3-phosphate (18:0) | cytoplasm | - | GPT2 | -
1-acyl-sn-glycerol-3-phosphate acyltransferase (1-18:0, 2-18:1), lipid particle | oleoyl-CoA + 1-acyl-sn-glycerol 3-phosphate (18:0) -> CoA + phosphatidate (1-18:0, 2-18:1) | cytoplasm | - | SLC1 or TGL4 or TGL5 | -
glycerol-3-phosphate acyltransferase (18:1), lipid particle | glycerol 3-phosphate + 2 H+ + oleoyl-CoA -> CoA + 1-acyl-sn-glycerol 3-phosphate (18:1) | cytoplasm | - | GPT2 | -
1-acyl-sn-glycerol-3-phosphate acyltransferase (1-18:1, 2-18:1), lipid particle | oleoyl-CoA + 1-acyl-sn-glycerol 3-phosphate (18:1) -> CoA + phosphatidate (1-18:1, 2-18:1) | cytoplasm | - | SLC1 or TGL4 or TGL5 | -
dihydroxyacetone phosphate acyltransferase (16:0), lipid particle | dihydroxyacetone phosphate + 2 H+ + palmitoyl-CoA -> CoA + acylglycerone phosphate (16:0) | cytoplasm | - | GPT2 | -
dihydroxyacetone phosphate acyltransferase (16:1), lipid particle | dihydroxyacetone phosphate + 2 H+ + palmitoleoyl-CoA(4-) -> CoA + acylglycerone phosphate (16:1) | cytoplasm | - | GPT2 | -
dihydroxyacetone phosphate acyltransferase (18:0), lipid particle | dihydroxyacetone phosphate + 2 H+ + stearoyl-CoA -> CoA + acylglycerone phosphate (18:0) | cytoplasm | - | GPT2 | -
dihydroxyacetone phosphate acyltransferase (18:1), lipid particle | dihydroxyacetone phosphate + 2 H+ + oleoyl-CoA -> CoA + acylglycerone phosphate (18:1) | cytoplasm | - | GPT2 | -
PA phosphatase (1-18:1, 2-16:1), ER membrane | H2O + phosphatidate (1-18:1, 2-16:1) -> 2 H+ + phosphate + diglyceride (1-18:1, 2-16:1) | cytoplasm | - | PAH1 | -
lysoPA phosphatase (16:0), vacuolar membrane | H2O + 1-acyl-sn-glycerol 3-phosphate (16:0) -> phosphate + 2 H+ + 1-monoglyceride (16:0) | cytoplasm | - | DPP1 | -
lysoPA phosphatase (16:1), vacuolar membrane | H2O + 1-acyl-sn-glycerol 3-phosphate (16:1) -> phosphate + 2 H+ + 1-monoglyceride (16:1) | cytoplasm | - | DPP1 | -
lysoPA phosphatase (18:0), vacuolar membrane | H2O + 1-acyl-sn-glycerol 3-phosphate (18:0) -> phosphate + 2 H+ + 1-monoglyceride (18:0) | cytoplasm | - | DPP1 | -
lysoPA phosphatase (18:1), vacuolar membrane | H2O + 1-acyl-sn-glycerol 3-phosphate (18:1) -> phosphate + 2 H+ + 1-monoglyceride (18:1) | cytoplasm | - | DPP1 | -
TAG lipase (1-16:0, 2-16:1, 3-16:0), lipid particle | triglyceride (1-16:0, 2-16:1, 3-16:0) + H2O -> H+ + palmitate + diglyceride (1-16:0, 2-16:1) | cytoplasm | - | LDH1 or TGL4 or TGL3 or TGL5 or ATG15 | -
DAG lipase (1-16:0, 2-16:1), lipid particle | diglyceride (1-16:0, 2-16:1) + H2O -> H+ + palmitoleate + 1-monoglyceride (16:0) | cytoplasm | - | TGL3 | -
MAG lipase (1-16:0), lipid particle | H2O + 1-monoglyceride (16:0) -> H+ + palmitate + glycerol | cytoplasm | - | YJU3 | -
TAG lipase (1-16:0, 2-16:1, 3-16:1), lipid particle | triglyceride (1-16:0, 2-16:1, 3-16:1) + H2O -> H+ + palmitoleate + diglyceride (1-16:0, 2-16:1) | cytoplasm | - | LDH1 or TGL4 or TGL3 or TGL5 | -
TAG lipase (1-16:0, 2-16:1, 3-18:0), lipid particle | triglyceride (1-16:0, 2-16:1, 3-18:0) + H2O -> H+ + stearate + diglyceride (1-16:0, 2-16:1) | cytoplasm | - | LDH1 or TGL4 or TGL3 or TGL5 | -
TAG lipase (1-16:0, 2-16:1, 3-18:1), lipid particle | triglyceride (1-16:0, 2-16:1, 3-18:1) + H2O -> H+ + oleate + diglyceride (1-16:0, 2-16:1) | cytoplasm | - | LDH1 or TGL4 or TGL3 or TGL5 | -
TAG lipase (1-16:1, 2-16:1, 3-16:0), lipid particle | triglyceride (1-16:1, 2-16:1, 3-16:0) + H2O -> H+ + palmitate + diglyceride (1-16:1, 2-16:1) | cytoplasm | - | LDH1 or TGL4 or TGL3 or TGL5 | -
DAG lipase (1-16:1, 2-16:1), lipid particle | diglyceride (1-16:1, 2-16:1) + H2O -> H+ + palmitoleate + 1-monoglyceride (16:1) | cytoplasm | - | ATG15 or TGL3 | -
MAG lipase (1-16:1), lipid particle | H2O + 1-monoglyceride (16:1) -> H+ + palmitoleate + glycerol | cytoplasm | - | YJU3 | -
TAG lipase (1-16:1, 2-16:1, 3-16:1), lipid particle | triglyceride (1-16:1, 2-16:1, 3-16:1) + H2O -> H+ + palmitoleate + diglyceride (1-16:1, 2-16:1) | cytoplasm | - | LDH1 or TGL4 or TGL3 or TGL5 | -
TAG lipase (1-16:1, 2-16:1, 3-18:0), lipid particle | triglyceride (1-16:1, 2-16:1, 3-18:0) + H2O -> H+ + stearate + diglyceride (1-16:1, 2-16:1) | cytoplasm | - | LDH1 or TGL4 or TGL3 or TGL5 | -
TAG lipase (1-16:1, 2-16:1, 3-18:1), lipid particle | triglyceride (1-16:1, 2-16:1, 3-18:1) + H2O -> H+ + oleate + diglyceride (1-16:1, 2-16:1) | cytoplasm | - | LDH1 or TGL4 or TGL3 or TGL5 | -
TAG lipase (1-18:0, 2-16:1, 3-16:0), lipid particle | triglyceride (1-18:0, 2-16:1, 3-16:0) + H2O -> H+ + palmitate + diglyceride (1-18:0, 2-16:1) | cytoplasm | - | LDH1 or TGL4 or TGL3 or TGL5 | -
DAG lipase (1-18:0, 2-16:1), lipid particle | diglyceride (1-18:0, 2-16:1) + H2O -> H+ + palmitoleate + 1-monoglyceride (18:0) | cytoplasm | - | TGL3 | -
MAG lipase (1-18:0), lipid particle | H2O + 1-monoglyceride (18:0) -> H+ + stearate + glycerol | cytoplasm | - | YJU3 | -
TAG lipase (1-18:0, 2-16:1, 3-16:1), lipid particle | triglyceride (1-18:0, 2-16:1, 3-16:1) + H2O -> H+ + palmitoleate + diglyceride (1-18:0, 2-16:1) | cytoplasm | - | LDH1 or TGL4 or TGL3 or TGL5 | -
TAG lipase (1-18:0, 2-16:1, 3-18:0), lipid particle | triglyceride (1-18:0, 2-16:1, 3-18:0) + H2O -> H+ + stearate + diglyceride (1-18:0, 2-16:1) | cytoplasm | - | LDH1 or TGL4 or TGL3 or TGL5 | -
TAG lipase (1-18:0, 2-16:1, 3-18:1), lipid particle | triglyceride (1-18:0, 2-16:1, 3-18:1) + H2O -> H+ + oleate + diglyceride (1-18:0, 2-16:1) | cytoplasm | - | LDH1 or TGL4 or TGL3 or TGL5 | -
TAG lipase (1-18:1, 2-16:1, 3-16:0), lipid particle | triglyceride (1-18:1, 2-16:1, 3-16:0) + H2O -> H+ + palmitate + diglyceride (1-18:1, 2-16:1) | cytoplasm | - | LDH1 or TGL4 or TGL3 or TGL5 | -
DAG lipase (1-18:1, 2-16:1), lipid particle | diglyceride (1-18:1, 2-16:1) + H2O -> H+ + palmitoleate + 1-monoglyceride (18:1) | cytoplasm | - | TGL3 | -
MAG lipase (1-18:1), lipid particle | H2O + 1-monoglyceride (18:1) -> H+ + oleate + glycerol | cytoplasm | - | YJU3 | -
TAG lipase (1-18:1, 2-16:1, 3-16:1), lipid particle | triglyceride (1-18:1, 2-16:1, 3-16:1) + H2O -> H+ + palmitoleate + diglyceride (1-18:1, 2-16:1) | cytoplasm | - | LDH1 or TGL4 or TGL3 or TGL5 | -
TAG lipase (1-18:1, 2-16:1, 3-18:0), lipid particle | triglyceride (1-18:1, 2-16:1, 3-18:0) + H2O -> H+ + stearate + diglyceride (1-18:1, 2-16:1) | cytoplasm | - | LDH1 or TGL4 or TGL3 or TGL5 | -
TAG lipase (1-18:1, 2-16:1, 3-18:1), lipid particle | triglyceride (1-18:1, 2-16:1, 3-18:1) + H2O -> H+ + oleate + diglyceride (1-18:1, 2-16:1) | cytoplasm | - | LDH1 or TGL4 or TGL3 or TGL5 | -
TAG lipase (1-16:0, 2-18:1, 3-16:0), lipid particle | triglyceride (1-16:0, 2-18:1, 3-16:0) + H2O -> H+ + palmitate + diglyceride (1-16:0, 2-18:1) | cytoplasm | - | LDH1 or TGL4 or TGL3 or TGL5 | -
DAG lipase (1-16:0, 2-18:1), lipid particle | diglyceride (1-16:0, 2-18:1) + H2O -> H+ + oleate + 1-monoglyceride (16:0) | cytoplasm | - | TGL3 | -
TAG lipase (1-16:0, 2-18:1, 3-16:1), lipid particle | triglyceride (1-16:0, 2-18:1, 3-16:1) + H2O -> H+ + palmitoleate + diglyceride (1-16:0, 2-18:1) | cytoplasm | - | LDH1 or TGL4 or TGL3 or TGL5 | -
TAG lipase (1-16:0, 2-18:1, 3-18:0), lipid particle | triglyceride (1-16:0, 2-18:1, 3-18:0) + H2O -> H+ + stearate + diglyceride (1-16:0, 2-18:1) | cytoplasm | - | LDH1 or TGL4 or TGL3 or TGL5 | -
TAG lipase (1-16:0, 2-18:1, 3-18:1), lipid particle | triglyceride (1-16:0, 2-18:1, 3-18:1) + H2O -> H+ + oleate + diglyceride (1-16:0, 2-18:1) | cytoplasm | - | LDH1 or TGL4 or TGL3 or TGL5 | -
TAG lipase (1-16:1, 2-18:1, 3-16:0), lipid particle | triglyceride (1-16:1, 2-18:1, 3-16:0) + H2O -> H+ + palmitate + diglyceride (1-16:1, 2-18:1) | cytoplasm | - | LDH1 or TGL4 or TGL3 or TGL5 | -
diacylglycerol acyltransferase (1-16:1, 2-18:1, 3-16:1), lipid particle | palmitoleoyl-CoA(4-) + diglyceride (1-16:1, 2-18:1) -> CoA + triglyceride (1-16:1, 2-18:1, 3-16:1) | cytoplasm | - | DGA1 | -
TAG lipase (1-16:1, 2-18:1, 3-16:1), lipid particle | triglyceride (1-16:1, 2-18:1, 3-16:1) + H2O -> H+ + palmitoleate + diglyceride (1-16:1, 2-18:1) | cytoplasm | - | LDH1 or TGL4 or TGL3 or TGL5 | -
DAG lipase (1-16:1, 2-18:1), lipid particle | diglyceride (1-16:1, 2-18:1) + H2O -> H+ + oleate + 1-monoglyceride (16:1) | cytoplasm | - | TGL3 | -
TAG lipase (1-16:1, 2-18:1, 3-18:0), lipid particle | triglyceride (1-16:1, 2-18:1, 3-18:0) + H2O -> H+ + stearate + diglyceride (1-16:1, 2-18:1) | cytoplasm | - | LDH1 or TGL4 or TGL3 or TGL5 | -
TAG lipase (1-16:1, 2-18:1, 3-18:1), lipid particle | triglyceride (1-16:1, 2-18:1, 3-18:1) + H2O -> H+ + oleate + diglyceride (1-16:1, 2-18:1) | cytoplasm | - | LDH1 or TGL4 or TGL3 or TGL5 | -
TAG lipase (1-18:0, 2-18:1, 3-16:0), lipid particle | triglyceride (1-18:0, 2-18:1, 3-16:0) + H2O -> H+ + palmitate + diglyceride (1-18:0, 2-18:1) | cytoplasm | - | LDH1 or TGL4 or TGL3 or TGL5 | -
DAG lipase (1-18:0, 2-18:1), lipid particle | diglyceride (1-18:0, 2-18:1) + H2O -> H+ + oleate + 1-monoglyceride (18:0) | cytoplasm | - | TGL3 | -
TAG lipase (1-18:0, 2-18:1, 3-16:1), lipid particle | triglyceride (1-18:0, 2-18:1, 3-16:1) + H2O -> H+ + palmitoleate + diglyceride (1-18:0, 2-18:1) | cytoplasm | - | LDH1 or TGL4 or TGL3 or TGL5 | -
TAG lipase (1-18:0, 2-18:1, 3-18:0), lipid particle | triglyceride (1-18:0, 2-18:1, 3-18:0) + H2O -> H+ + stearate + diglyceride (1-18:0, 2-18:1) | cytoplasm | - | LDH1 or TGL4 or TGL3 or TGL5 | -
TAG lipase (1-18:0, 2-18:1, 3-18:1), lipid particle | triglyceride (1-18:0, 2-18:1, 3-18:1) + H2O -> H+ + oleate + diglyceride (1-18:0, 2-18:1) | cytoplasm | - | LDH1 or TGL4 or TGL3 or TGL5 | -
TAG lipase (1-18:1, 2-18:1, 3-16:0), lipid particle | triglyceride (1-18:1, 2-18:1, 3-16:0) + H2O -> H+ + palmitate + diglyceride (1-18:1, 2-18:1) | cytoplasm | - | LDH1 or TGL4 or TGL3 or TGL5 | -
DAG lipase (1-18:1, 2-18:1), lipid particle | diglyceride (1-18:1, 2-18:1) + H2O -> H+ + oleate + 1-monoglyceride (18:1) | cytoplasm | - | TGL3 | -
TAG lipase (1-18:1, 2-18:1, 3-16:1), lipid particle | triglyceride (1-18:1, 2-18:1, 3-16:1) + H2O -> H+ + palmitoleate + diglyceride (1-18:1, 2-18:1) | cytoplasm | - | LDH1 or TGL4 or TGL3 or TGL5 | -
TAG lipase (1-18:1, 2-18:1, 3-18:0), lipid particle | triglyceride (1-18:1, 2-18:1, 3-18:0) + H2O -> H+ + stearate + diglyceride (1-18:1, 2-18:1) | cytoplasm | - | LDH1 or TGL4 or TGL3 or TGL5 | -
TAG lipase (1-18:1, 2-18:1, 3-18:1), lipid particle | triglyceride (1-18:1, 2-18:1, 3-18:1) + H2O -> H+ + oleate + diglyceride (1-18:1, 2-18:1) | cytoplasm | - | LDH1 or TGL4 or TGL3 or TGL5 | -
PC phospholipase A2 (1-16:0, 2-16:1), lipid particle | H2O + phosphatidylcholine (1-16:0, 2-16:1) -> H+ + palmitoleate + 1-acylglycerophosphocholine (16:0) | cytoplasm | - | TGL4 | -
PC phospholipase A2 (1-16:1, 2-16:1), lipid particle | H2O + phosphatidylcholine (1-16:1, 2-16:1) -> H+ + palmitoleate + 1-acylglycerophosphocholine (16:1) | cytoplasm | - | TGL4 | -
PC phospholipase A2 (1-18:0, 2-16:1), lipid particle | H2O + phosphatidylcholine (1-18:0, 2-16:1) -> H+ + palmitoleate + 1-acylglycerophosphocholine (18:0) | cytoplasm | - | TGL4 | -
PC phospholipase A2 (1-18:1, 2-16:1), lipid particle | H2O + phosphatidylcholine (1-18:1, 2-16:1) -> H+ + palmitoleate + 1-acylglycerophosphocholine (18:1) | cytoplasm | - | TGL4 | -
PC phospholipase A2 (1-16:0, 2-18:1), lipid particle | H2O + phosphatidylcholine (1-16:0, 2-18:1) -> H+ + oleate + 1-acylglycerophosphocholine (16:0) | cytoplasm | - | TGL4 | -
PC phospholipase A2 (1-16:1, 2-18:1), lipid particle | H2O + phosphatidylcholine (1-16:1, 2-18:1) -> H+ + oleate + 1-acylglycerophosphocholine (16:1) | cytoplasm | - | TGL4 | -
PC phospholipase A2 (1-18:0, 2-18:1), lipid particle | H2O + phosphatidylcholine (1-18:0, 2-18:1) -> H+ + oleate + 1-acylglycerophosphocholine (18:0) | cytoplasm | - | TGL4 | -
PC phospholipase A2 (1-18:1, 2-18:1), lipid particle | H2O + phosphatidylcholine (1-18:1, 2-18:1) -> H+ + oleate + 1-acylglycerophosphocholine (18:1) | cytoplasm | - | TGL4 | -
PE phospholipase A2 (1-16:0, 2-16:1), lipid particle | H2O + phosphatidylethanolamine (1-16:0, 2-16:1) -> H+ + palmitoleate + 1-acylglycerophosphoethanolamine (16:0) | cytoplasm | - | TGL4 | -
lysoPE (1-16:0) oleoyl-CoA acyltransferase, lipid particle | oleoyl-CoA + 1-acylglycerophosphoethanolamine (16:0) -> CoA + phosphatidylethanolamine (1-16:0, 2-18:1) | cytoplasm | - | TGL3 | -
PE phospholipase A2 (1-16:0, 2-18:1), lipid particle | H2O + phosphatidylethanolamine (1-16:0, 2-18:1) -> H+ + oleate + 1-acylglycerophosphoethanolamine (16:0) | cytoplasm | - | TGL4 | -
PE phospholipase A2 (1-16:1, 2-16:1), lipid particle | H2O + phosphatidylethanolamine (1-16:1, 2-16:1) -> H+ + palmitoleate + 1-acylglycerophosphoethanolamine (16:1) | cytoplasm | - | TGL4 | -
lysoPE (1-16:1) oleoyl-CoA acyltransferase, lipid particle | oleoyl-CoA + 1-acylglycerophosphoethanolamine (16:1) -> CoA + phosphatidylethanolamine (1-16:1, 2-18:1) | cytoplasm | - | TGL3 | -
PE phospholipase A2 (1-16:1, 2-18:1), lipid particle | H2O + phosphatidylethanolamine (1-16:1, 2-18:1) -> H+ + oleate + 1-acylglycerophosphoethanolamine (16:1) | cytoplasm | - | TGL4 | -
PE phospholipase A2 (1-18:0, 2-16:1), lipid particle | H2O + phosphatidylethanolamine (1-18:0, 2-16:1) -> H+ + palmitoleate + 1-acylglycerophosphoethanolamine (18:0) | cytoplasm | - | TGL4 | -
lysoPE (1-18:0) oleoyl-CoA acyltransferase, lipid particle | oleoyl-CoA + 1-acylglycerophosphoethanolamine (18:0) -> CoA + phosphatidylethanolamine (1-18:0, 2-18:1) | cytoplasm | - | TGL3 | -
PE phospholipase A2 (1-18:0, 2-18:1), lipid particle | H2O + phosphatidylethanolamine (1-18:0, 2-18:1) -> H+ + oleate + 1-acylglycerophosphoethanolamine (18:0) | cytoplasm | - | TGL4 | -
PE phospholipase A2 (1-18:1, 2-16:1), lipid particle | H2O + phosphatidylethanolamine (1-18:1, 2-16:1) -> H+ + palmitoleate + 1-acylglycerophosphoethanolamine (18:1) | cytoplasm | - | TGL4 | -
lysoPE (1-18:1) oleoyl-CoA acyltransferase, lipid particle | oleoyl-CoA + 1-acylglycerophosphoethanolamine (18:1) -> CoA + phosphatidylethanolamine (1-18:1, 2-18:1) | cytoplasm | - | TGL3 | -
PE phospholipase A2 (1-18:1, 2-18:1), lipid particle | H2O + phosphatidylethanolamine (1-18:1, 2-18:1) -> H+ + oleate + 1-acylglycerophosphoethanolamine (18:1) | cytoplasm | - | TGL4 | -
PA kinase (1-16:0, 2-16:1), Golgi membrane | phosphatidate (1-16:0, 2-16:1) + H+ + ATP <-> ADP + 1,2-diacylglycerol 3-diphosphate (1-16:0, 2-16:1) | cytoplasm | - | - | -
PA kinase (1-16:1, 2-16:1), Golgi membrane | phosphatidate (1-16:1, 2-16:1) + H+ + ATP <-> ADP + 1,2-diacylglycerol 3-diphosphate (1-16:1, 2-16:1) | cytoplasm | - | - | -
PA kinase (1-18:0, 2-16:1), Golgi membrane | phosphatidate (1-18:0, 2-16:1) + H+ + ATP <-> ADP + 1,2-diacylglycerol 3-diphosphate (1-18:0, 2-16:1) | cytoplasm | - | - | -
PA kinase (1-18:1, 2-16:1), Golgi membrane | phosphatidate (1-18:1, 2-16:1) + H+ + ATP <-> ADP + 1,2-diacylglycerol 3-diphosphate (1-18:1, 2-16:1) | cytoplasm | - | - | -
PA kinase (1-16:0, 2-18:1), Golgi membrane | phosphatidate (1-16:0, 2-18:1) + H+ + ATP <-> ADP + 1,2-diacylglycerol 3-diphosphate (1-16:0, 2-18:1) | cytoplasm | - | - | -
PA kinase (1-16:1, 2-18:1), Golgi membrane | phosphatidate (1-16:1, 2-18:1) + H+ + ATP <-> ADP + 1,2-diacylglycerol 3-diphosphate (1-16:1, 2-18:1) | cytoplasm | - | - | -
PA kinase (1-18:0, 2-18:1), Golgi membrane | phosphatidate (1-18:0, 2-18:1) + H+ + ATP <-> ADP + 1,2-diacylglycerol 3-diphosphate (1-18:0, 2-18:1) | cytoplasm | - | - | -
PA kinase (1-18:1, 2-18:1), Golgi membrane | phosphatidate (1-18:1, 2-18:1) + H+ + ATP <-> ADP + 1,2-diacylglycerol 3-diphosphate (1-18:1, 2-18:1) | cytoplasm | - | - | -
D-Glyceraldehyde:NAD+ oxidoreductase | D-glyceraldehyde + H2O + NAD <-> 2 H+ + NADH + D-Glycerate | cytoplasm | - | HFD1 | -
Glycerol-2-phosphate phosphohydrolase | H2O + glycerol 2-phosphate(2-) -> glycerol + phosphate | cytoplasm | - | - | -
glycerol-1-phosphate phosphohydrolase | H2O + glycerol 1-phosphate -> glycerol + phosphate | cytoplasm | - | GPP1 or GPP2 | -
PA phosphatase (1-16:0, 2-16:1), vacuolar membrane | phosphatidate (1-16:0, 2-16:1) + H2O -> phosphate + diglyceride (1-16:0, 2-16:1) + 2 H+ | cytoplasm | - | DPP1 | -
PA phosphatase (1-16:0, 2-18:1), vacuolar membrane | H2O + phosphatidate (1-16:0, 2-18:1) -> phosphate + diglyceride (1-16:0, 2-18:1) + 2 H+ | cytoplasm | - | DPP1 | -
PA phosphatase (1-16:1, 2-16:1), vacuolar membrane | H2O + phosphatidate (1-16:1, 2-16:1) -> phosphate + diglyceride (1-16:1, 2-16:1) + 2 H+ | cytoplasm | - | DPP1 | -
PA phosphatase (1-16:1, 2-18:1), vacuolar membrane | H2O + phosphatidate (1-16:1, 2-18:1) -> phosphate + diglyceride (1-16:1, 2-18:1) + 2 H+ | cytoplasm | - | DPP1 | -
PA phosphatase (1-18:0, 2-16:1), vacuolar membrane | H2O + phosphatidate (1-18:0, 2-16:1) -> phosphate + diglyceride (1-18:0, 2-16:1) + 2 H+ | cytoplasm | - | DPP1 | -
PA phosphatase (1-18:0, 2-18:1), vacuolar membrane | H2O + phosphatidate (1-18:0, 2-18:1) -> phosphate + diglyceride (1-18:0, 2-18:1) + 2 H+ | cytoplasm | - | DPP1 | -
PA phosphatase (1-18:1, 2-16:1), vacuolar membrane | H2O + phosphatidate (1-18:1, 2-16:1) -> phosphate + diglyceride (1-18:1, 2-16:1) + 2 H+ | cytoplasm | - | DPP1 | -
PA phosphatase (1-18:1, 2-18:1), vacuolar membrane | H2O + phosphatidate (1-18:1, 2-18:1) -> phosphate + diglyceride (1-18:1, 2-18:1) + 2 H+ | cytoplasm | - | DPP1 | -
DGPP phosphatase (1-16:0, 2-16:1), vacuolar membrane | H2O + 1,2-diacylglycerol 3-diphosphate (1-16:0, 2-16:1) -> phosphatidate (1-16:0, 2-16:1) + phosphate + 2 H+ | cytoplasm | - | DPP1 | -
PA kinase (1-16:0, 2-16:1), vacuolar membrane | phosphatidate (1-16:0, 2-16:1) + H+ + ATP <-> ADP + 1,2-diacylglycerol 3-diphosphate (1-16:0, 2-16:1) | cytoplasm | - | - | -
DGPP phosphatase (1-16:1, 2-16:1), vacuolar membrane | H2O + 1,2-diacylglycerol 3-diphosphate (1-16:1, 2-16:1) -> phosphate + phosphatidate (1-16:1, 2-16:1) + 2 H+ | cytoplasm | - | DPP1 | -
PA kinase (1-16:1, 2-16:1), vacuolar membrane | phosphatidate (1-16:1, 2-16:1) + H+ + ATP <-> ADP + 1,2-diacylglycerol 3-diphosphate (1-16:1, 2-16:1) | cytoplasm | - | - | -
DGPP phosphatase (1-18:0, 2-16:1), vacuolar membrane | H2O + 1,2-diacylglycerol 3-diphosphate (1-18:0, 2-16:1) -> phosphate + phosphatidate (1-18:0, 2-16:1) + 2 H+ | cytoplasm | - | DPP1 | -
PA kinase (1-18:0, 2-16:1), vacuolar membrane | phosphatidate (1-18:0, 2-16:1) + H+ + ATP <-> ADP + 1,2-diacylglycerol 3-diphosphate (1-18:0, 2-16:1) | cytoplasm | - | - | -
DGPP phosphatase (1-18:1, 2-16:1), vacuolar membrane | H2O + 1,2-diacylglycerol 3-diphosphate (1-18:1, 2-16:1) -> phosphate + phosphatidate (1-18:1, 2-16:1) + 2 H+ | cytoplasm | - | DPP1 | -
PA kinase (1-18:1, 2-16:1), vacuolar membrane | phosphatidate (1-18:1, 2-16:1) + H+ + ATP <-> ADP + 1,2-diacylglycerol 3-diphosphate (1-18:1, 2-16:1) | cytoplasm | - | - | -
DGPP phosphatase (1-16:0, 2-18:1), vacuolar membrane | H2O + 1,2-diacylglycerol 3-diphosphate (1-16:0, 2-18:1) -> phosphate + phosphatidate (1-16:0, 2-18:1) + 2 H+ | cytoplasm | - | DPP1 | -
PA kinase (1-16:0, 2-18:1), vacuolar membrane | phosphatidate (1-16:0, 2-18:1) + H+ + ATP <-> ADP + 1,2-diacylglycerol 3-diphosphate (1-16:0, 2-18:1) | cytoplasm | - | - | -
DGPP phosphatase (1-16:1, 2-18:1), vacuolar membrane | H2O + 1,2-diacylglycerol 3-diphosphate (1-16:1, 2-18:1) -> phosphate + phosphatidate (1-16:1, 2-18:1) + 2 H+ | cytoplasm | - | DPP1 | -
PA kinase (1-16:1, 2-18:1), vacuolar membrane | phosphatidate (1-16:1, 2-18:1) + H+ + ATP <-> ADP + 1,2-diacylglycerol 3-diphosphate (1-16:1, 2-18:1) | cytoplasm | - | - | -
DGPP phosphatase (1-18:0, 2-18:1), vacuolar membrane | H2O + 1,2-diacylglycerol 3-diphosphate (1-18:0, 2-18:1) -> phosphate + phosphatidate (1-18:0, 2-18:1) + 2 H+ | cytoplasm | - | DPP1 | -
PA kinase (1-18:0, 2-18:1), vacuolar membrane | phosphatidate (1-18:0, 2-18:1) + H+ + ATP <-> ADP + 1,2-diacylglycerol 3-diphosphate (1-18:0, 2-18:1) | cytoplasm | - | - | -
DGPP phosphatase (1-18:1, 2-18:1), vacuolar membrane | H2O + 1,2-diacylglycerol 3-diphosphate (1-18:1, 2-18:1) -> phosphate + phosphatidate (1-18:1, 2-18:1) + 2 H+ | cytoplasm | - | DPP1 | -
PA kinase (1-18:1, 2-18:1), vacuolar membrane | phosphatidate (1-18:1, 2-18:1) + H+ + ATP <-> ADP + 1,2-diacylglycerol 3-diphosphate (1-18:1, 2-18:1) | cytoplasm | - | - | -

Genes: YPR1, GRE3, DAK2, DAK1, GPP2, GPP1, SCT1, GPT2, ALE1, SLC1, TGL4, TGL5, PAH1, DPP1, ARE1, ARE2, DGA1, LRO1, LDH1, TGL3, ATG15, YJU3, HFD1

Subsystem: Glycerolipid metabolism